One subsystem of BF_SR (itsamit/BovineGut), a genome-scale metabolic model of an organism or community that the file does not name: 43 reactions and 46 genes.
The model file names no subsystems; reactions are grouped by the subsystem or pathway that their identifiers have in BiGG, VMH, KEGG or MetaCyc, so a group may be only a fragment of its pathway.

reaction | equation | compartment | EC | gene rule | PMID
ATP:L-aspartate 4-phosphotransferase | ATP + L-Aspartate <=> 4-Phospho-L-aspartate + ADP | c0sr | 2.7.2.4 | fig|6666666.1104745.peg.2554 | -
L-Aspartate-4-semialdehyde:NADP+ oxidoreductase (phosphorylating) | NADPH + H+ + 4-Phospho-L-aspartate => NADP + Phosphate + L-Aspartate4-semialdehyde | c0sr | 1.2.1.11 | fig|6666666.1104745.peg.569 or fig|6666666.1104745.peg.569 | -
L-Homoserine:NAD+ oxidoreductase | L-Homoserine + NAD <=> L-Aspartate4-semialdehyde + NADH + H+ | c0sr | 1.1.1.3 | fig|6666666.1104745.peg.604 or fig|6666666.1104745.peg.604 | -
L-Homoserine:NADP+ oxidoreductase | NADP + L-Homoserine <=> NADPH + H+ + L-Aspartate4-semialdehyde | c0sr | 1.1.1.3 | fig|6666666.1104745.peg.604 or fig|6666666.1104745.peg.604 | -
ATP:(R)-glycerate 3-phosphotransferase | Glycerate + ATP <=> 3-Phosphoglycerate + ADP + H+ | c0sr | 2.7.1.31 | fig|6666666.1104745.peg.1572 | -
3-Phospho-D-glycerate:NAD+ 2-oxidoreductase | NAD + 3-Phosphoglycerate <=> 3-Phosphonooxypyruvate + NADH + H+ | c0sr | 1.1.1.95 | fig|6666666.1104745.peg.244 or fig|6666666.1104745.peg.1256 | -
3-Phosphoserine:2-oxoglutarate aminotransferase | phosphoserine + 2-Oxoglutarate <=> L-Glutamate + 3-Phosphonooxypyruvate | c0sr | 2.6.1.52 | fig|6666666.1104745.peg.1241 | -
ATP:L-homoserine O-phosphotransferase | ATP + L-Homoserine <=> O-Phospho-L-homoserine + ADP + H+ | c0sr | 2.7.1.39 | fig|6666666.1104745.peg.603 | -
O phospho L homoserine phosphate lyase adding waterL threonine forming | H2O + O-Phospho-L-homoserine => Phosphate + L-Threonine | c0sr | 4.2.3.1, 4.2.99.2 | fig|6666666.1104745.peg.359 | -
L threonine ammonia lyase 2 oxobutanoate forming | L-Threonine => 2-Oxobutyrate + NH3 | c0sr | 4.3.1.19 | fig|6666666.1104745.peg.2574 | -
rxn12191 | Choline + NADP <=> Betaine aldehyde + NADPH + H+ | c0sr | 1.1.1.-, 1.1.1.1 | fig|6666666.1104745.peg.243 | -
choline dehydrogenase | NAD + Choline <=> NADH + H+ + Betaine aldehyde | c0sr | 1.1.1.1 | fig|6666666.1104745.peg.243 | -
L cystathionine cysteine lyase deaminating 2 oxobutanoate forming | H2O + Cystathionine => NH3 + L-Cysteine + 2-Oxobutyrate | c0sr | 4.4.1.1 | fig|6666666.1104745.peg.1331 | -
L serine hydro lyase adding hydrogen sulfide L cysteine forming | L-Serine + H+ + H2S <=> H2O + L-Cysteine | c0sr | 4.2.1.22 | fig|6666666.1104745.peg.1330 | -
O-phospho-L-serine phosphohydrolase | H2O + phosphoserine <=> Phosphate + L-Serine | c0sr | 3.1.3.3 | - | -
L-serine ammonia-lyase | L-Serine => NH3 + Pyruvate | c0sr | 4.2.1.13, 4.3.1.17, 4.3.1.19 | (fig|6666666.1104745.peg.722) and (fig|6666666.1104745.peg.721) | -
5,10-Methylenetetrahydrofolate:glycine hydroxymethyltransferase | 5-10-Methylenetetrahydrofolate + H2O + Glycine <=> Tetrahydrofolate + L-Serine | c0sr | 2.1.2.1 | fig|6666666.1104745.peg.1373 or fig|6666666.1104745.peg.2024 or fig|6666666.1104745.peg.2681 | -
L serine hydro lyase adding 1 C indol 3 ylglycerol 3 phosphate L tryptophan and glyceraldehyde 3 phosphate forming | L-Serine + Indoleglycerol phosphate => H2O + L-Tryptophan + Glyceraldehyde3-phosphate | c0sr | 4.2.1.20 | ((fig|6666666.1104745.peg.1245) and (fig|6666666.1104745.peg.1244)) or fig|6666666.1104745.peg.1464 | -
L-serine hydro-lyase (adding homocysteine; L-cystathionine-forming) | L-Serine + Homocysteine <=> (2R)-2-azaniumyl-4-{[(2R)-2-azaniumyl-2-carboxylatoethyl]sulfanyl}butanoate + H2O | c0sr | 4.2.1.22 | - | -
S aminomethyldihydrolipoylprotein 6S tetrahydrofolate aminomethyltransferase ammonia forming | S-Aminomethyldihydrolipoylprotein + Tetrahydrofolate => Dihydrolipolprotein + NH3 + 5-10-Methylenetetrahydrofolate | c0sr | 2.1.2.10 | fig|6666666.1104745.peg.1619 | -
Succinyl-CoA:glycine C-succinyl-transferase(decarboxylating) | Glycine + H+ + Succinyl-CoA => CoA + CO2 + 5-Aminolevulinate | c0sr | 2.3.1.37 | - | -
ATP:L-aspartate 4-phosphotransferase | ATP + L-Aspartate <=> 4-Phospho-L-aspartate + ADP | c0bf | 2.7.2.4 | fig|6666666.1032887.peg.3869 | -
L-Aspartate-4-semialdehyde:NADP+ oxidoreductase (phosphorylating) | NADPH + H+ + 4-Phospho-L-aspartate => NADP + Phosphate + L-Aspartate4-semialdehyde | c0bf | 1.2.1.11 | fig|6666666.1032887.peg.18 or fig|6666666.1032887.peg.18 | -
L-Homoserine:NAD+ oxidoreductase | L-Homoserine + NAD <=> L-Aspartate4-semialdehyde + NADH + H+ | c0bf | 1.1.1.3 | fig|6666666.1032887.peg.3868 or fig|6666666.1032887.peg.3868 | -
L-Homoserine:NADP+ oxidoreductase | NADP + L-Homoserine <=> NADPH + H+ + L-Aspartate4-semialdehyde | c0bf | 1.1.1.3 | fig|6666666.1032887.peg.3868 or fig|6666666.1032887.peg.3868 | -
ATP:(R)-glycerate 3-phosphotransferase | Glycerate + ATP <=> 3-Phosphoglycerate + ADP + H+ | c0bf | 2.7.1.31 | fig|6666666.1032887.peg.1300 or fig|6666666.1032887.peg.1490 | -
3-Phospho-D-glycerate:NAD+ 2-oxidoreductase | NAD + 3-Phosphoglycerate <=> 3-Phosphonooxypyruvate + NADH + H+ | c0bf | 1.1.1.95 | fig|6666666.1032887.peg.3593 or fig|6666666.1032887.peg.1304 or fig|6666666.1032887.peg.2760 or fig|6666666.1032887.peg.413 | -
3-Phosphoserine:2-oxoglutarate aminotransferase | 2-Oxoglutarate + phosphoserine <=> L-Glutamate + 3-Phosphonooxypyruvate | c0bf | 2.6.1.52 | fig|6666666.1032887.peg.412 | -
ATP:L-homoserine O-phosphotransferase | ATP + L-Homoserine <=> O-Phospho-L-homoserine + ADP + H+ | c0bf | 2.7.1.39 | fig|6666666.1032887.peg.3688 | -
O phospho L homoserine phosphate lyase adding waterL threonine forming | H2O + O-Phospho-L-homoserine => Phosphate + L-Threonine | c0bf | 4.2.3.1, 4.2.99.2 | fig|6666666.1032887.peg.3761 | -
L threonine ammonia lyase 2 oxobutanoate forming | L-Threonine => 2-Oxobutyrate + NH3 | c0bf | 4.3.1.19 | fig|6666666.1032887.peg.547 | -
L threonine acetaldehyde lyase glycine forming | L-Threonine <=> Glycine + Acetaldehyde | c0bf | 4.1.2.5 | fig|6666666.1032887.peg.569 | -
5,10-Methylenetetrahydrofolate:glycine hydroxymethyltransferase | H2O + Glycine + 5-10-Methylenetetrahydrofolate <=> Tetrahydrofolate + L-Serine | c0bf | 2.1.2.1 | fig|6666666.1032887.peg.2497 | -
L-serine ammonia-lyase | L-Serine => NH3 + Pyruvate | c0bf | 4.2.1.13, 4.3.1.17, 4.3.1.19 | (fig|6666666.1032887.peg.734) and (fig|6666666.1032887.peg.735) | -
L serine hydro lyase adding hydrogen sulfide L cysteine forming | L-Serine + H+ + H2S <=> H2O + L-Cysteine | c0bf | 4.2.1.22 | fig|6666666.1032887.peg.730 | -
L serine hydro lyase adding 1 C indol 3 ylglycerol 3 phosphate L tryptophan and glyceraldehyde 3 phosphate forming | L-Serine + Indoleglycerol phosphate => H2O + L-Tryptophan + Glyceraldehyde3-phosphate | c0bf | 4.2.1.20 | (fig|6666666.1032887.peg.3302) and (fig|6666666.1032887.peg.3301) | -
L-serine hydro-lyase (adding homocysteine; L-cystathionine-forming) | L-Serine + Homocysteine <=> H2O + (2R)-2-azaniumyl-4-{[(2R)-2-azaniumyl-2-carboxylatoethyl]sulfanyl}butanoate | c0bf | 4.2.1.22 | - | -
S aminomethyldihydrolipoylprotein 6S tetrahydrofolate aminomethyltransferase ammonia forming | S-Aminomethyldihydrolipoylprotein + Tetrahydrofolate => Dihydrolipolprotein + NH3 + 5-10-Methylenetetrahydrofolate | c0bf | 2.1.2.10 | fig|6666666.1032887.peg.3157 | -
Succinyl-CoA:glycine C-succinyl-transferase(decarboxylating) | Glycine + Succinyl-CoA + H+ => 5-Aminolevulinate + CO2 + CoA | c0bf | 2.3.1.37 | - | -
O phospho L serine phosphohydrolase | phosphoserine + H2O => Phosphate + L-Serine | c0bf | 3.1.3.3 | fig|6666666.1032887.peg.3688 | -
rxn12191 | NADP + Choline <=> Betaine aldehyde + NADPH + H+ | c0bf | 1.1.1.-, 1.1.1.1 | fig|6666666.1032887.peg.578 or fig|6666666.1032887.peg.3597 | -
choline dehydrogenase | NAD + Choline <=> NADH + H+ + Betaine aldehyde | c0bf | 1.1.1.1 | fig|6666666.1032887.peg.578 or fig|6666666.1032887.peg.3597 | -
L cystathionine cysteine lyase deaminating 2 oxobutanoate forming | H2O + Cystathionine => NH3 + L-Cysteine + 2-Oxobutyrate | c0bf | 4.4.1.1 | fig|6666666.1032887.peg.729 | -

Subsystem: Glycine, serine and threonine metabolism